Aromatic Acid Breakdown in an organism or community that the file does not name
Subsystem of I2R16 (sirno/misosoup), a genome-scale metabolic model of an organism or community that the file does not name. It holds 3 reactions and 2 genes.
The model file names no subsystems; reactions are grouped by the subsystem or pathway that their identifiers have in BiGG, VMH, KEGG or MetaCyc, so a group may be only a fragment of its pathway.

- H+ [periplasm] + 3 Hydroxyphenylacetic acid [periplasm] → H+ [cytosol] + 3 Hydroxyphenylacetic acid [cytosol]. HPA permease, encoded by SEED_fig_6666666_304747_peg_2358.
- H+ + NADH + O2 + 3 Hydroxyphenylacetic acid → H2O + NAD+ + 3-4-Dihydroxyphenylacetate in the cytosol. HPA monooxygenase (EC 1.14.14.9), no gene assigned.
- Phenylacetic acid [extracellular space] ⇌ Phenylacetic acid [periplasm]. Phenylacetic acid transport via outer membrane porin, encoded by SEED_fig_6666666_304747_peg_3686.

Genes: SEED_fig_6666666_304747_peg_2358, SEED_fig_6666666_304747_peg_3686